Dioxin degradation - Lysinibacillus sp. 2017
KEGG pathway lyz00621
Organism: Lysinibacillus sp. 2017 (Prokaryotes > Bacteria > Bacilli > Lysinibacillus)
The steps and any description are KEGG's general ones. This genome's genes are matched to them by orthology.
Class: Metabolism > Xenobiotics biodegradation and metabolism

Dioxins and dioxin-like compounds, including PCDDs, PCDFs and PCBs, are persistent organic pollutants (POPs) that are resistant to environmental degradation. However, POPs can be degraded by certain microorganisms with acquisition of a novel set of enzymes, such as biphenyl degradation by Paraburkholderia xenovorans LB400 involving four novel enzymes encoded in operon-like structures. DDT, another POP, and carbazol are also known to be degraded in similar pathways.

Reactions:
2-Hydroxy-2,4-pentadienoate => 4-Hydroxy-2-oxopentanoate. 2-Hydroxy-2,4-pentadienoate + H2O <=> 4-Hydroxy-2-oxopentanoate (R02601, EC 4.2.1.80). Catalysed by 2-keto-4-pentenoate hydratase: DCE79_01745.
4-Hydroxy-2-oxopentanoate => Pyruvate + Acetaldehyde. Acetaldehyde + Pyruvate <=> 4-Hydroxy-2-oxopentanoate (R00750, EC 4.1.3.39). Catalysed by 4-hydroxy 2-oxovalerate aldolase: dmpG (DCE79_01755).
Acetaldehyde => Acetyl-CoA. Acetaldehyde + CoA + NAD+ <=> Acetyl-CoA + NADH + H+ (R00228, EC 1.2.1.10). Catalysed by acetaldehyde/propanal dehydrogenase: DCE79_01750.
2-Hydroxymuconate <=> gamma-Oxalocrotonate (R03966, EC 5.3.2.6). Catalysed by 4-oxalocrotonate tautomerase: DCE79_02135, DCE79_01765.
gamma-Oxalocrotonate => 2-Hydroxy-2,4-pentadienoate. gamma-Oxalocrotonate <=> 2-Hydroxy-2,4-pentadienoate + CO2 (R02602, EC 4.1.1.77). Catalysed by 2-oxo-3-hexenedioate decarboxylase: DCE79_01760.
